Pathway: Fatty acid metabolism - Salmonella enterica subsp. enterica serovar Typhimurium ST4/74
KEGG pathway seb01212
Organism: Salmonella enterica subsp. enterica serovar Typhimurium ST4/74 (Prokaryotes > Bacteria > Enterobacteria > Salmonella)
Projected from a reference pathway through KEGG orthologs, so not all of it need apply to this organism.
Class: Pathway map

Fatty acid biosynthesis, elongation (module M00083, complete in this genome):
1. Acetyl-[acyl-carrier protein] + Malonyl-[acyl-carrier protein] => Acetoacetyl-[acp]. Acetyl-[acyl-carrier protein] + Malonyl-[acyl-carrier protein] <=> Acetoacetyl-[acp] + CO2 + Acyl-carrier protein (R04355, EC 2.3.1.179, 2.3.1.41). Catalysed by 3-oxoacyl-[acyl-carrier-protein] synthase I: fabB (STM474_2477); 3-oxoacyl-[acyl-carrier-protein] synthase II: fabf (STM474_1194).
2. Acetoacetyl-[acp] => (3R)-3-Hydroxybutanoyl-[acyl-carrier protein]. (3R)-3-Hydroxybutanoyl-[acyl-carrier protein] + NADP+ <=> Acetoacetyl-[acp] + NADPH + H+ (R04533, EC 1.1.1.100). Catalysed by 3-oxoacyl-[acyl-carrier protein] reductase: fabg (STM474_1192).
3. (3R)-3-Hydroxybutanoyl-[acyl-carrier protein] => But-2-enoyl-[acyl-carrier protein]. (3R)-3-Hydroxybutanoyl-[acyl-carrier protein] <=> But-2-enoyl-[acyl-carrier protein] + H2O (R04428, EC 4.2.1.59). Catalysed by 3-hydroxyacyl-[acyl-carrier protein] dehydratase / trans-2-decenoyl-[acyl-carrier protein] isomerase: fabA (STM474_1059); 3-hydroxyacyl-[acyl-carrier-protein] dehydratase: fabZ (STM474_0236).
4. But-2-enoyl-[acyl-carrier protein] => Butyryl-[acp]. Butyryl-[acp] + NAD+ <=> But-2-enoyl-[acyl-carrier protein] + NADH + H+ (R04429, EC 1.3.1.9). Catalysed by enoyl-[acyl-carrier protein] reductase I: fabI (STM474_1714). Alternatively: Butyryl-[acp] + NADP+ <=> But-2-enoyl-[acyl-carrier protein] + NADPH + H+ (R04430, EC 1.3.1.10). Catalysed by enoyl-[acyl-carrier protein] reductase I: fabI.
5. Butyryl-[acp] + Malonyl-[acyl-carrier protein] => 3-Oxohexanoyl-[acp]. Butyryl-[acp] + Malonyl-[acyl-carrier protein] <=> 3-Oxohexanoyl-[acp] + CO2 + Acyl-carrier protein (R04952, EC 2.3.1.179, 2.3.1.41). Catalysed by 3-oxoacyl-[acyl-carrier-protein] synthase I: fabB; 3-oxoacyl-[acyl-carrier-protein] synthase II: fabf.
6. 3-Oxohexanoyl-[acp] => (3R)-3-Hydroxyhexanoyl-[acyl-carrier protein]. (3R)-3-Hydroxyhexanoyl-[acyl-carrier protein] + NADP+ <=> 3-Oxohexanoyl-[acp] + NADPH + H+ (R04953, EC 1.1.1.100). Catalysed by 3-oxoacyl-[acyl-carrier protein] reductase: fabg.
7. (3R)-3-Hydroxyhexanoyl-[acyl-carrier protein] => trans-Hex-2-enoyl-[acp]. (3R)-3-Hydroxyhexanoyl-[acyl-carrier protein] <=> trans-Hex-2-enoyl-[acp] + H2O (R04954, EC 4.2.1.59). Catalysed by 3-hydroxyacyl-[acyl-carrier protein] dehydratase / trans-2-decenoyl-[acyl-carrier protein] isomerase: fabA; 3-hydroxyacyl-[acyl-carrier-protein] dehydratase: fabZ.
8. trans-Hex-2-enoyl-[acp] => Hexanoyl-[acp]. Hexanoyl-[acp] + NAD+ <=> trans-Hex-2-enoyl-[acp] + NADH + H+ (R04955, EC 1.3.1.9). Catalysed by enoyl-[acyl-carrier protein] reductase I: fabI. Alternatively: Hexanoyl-[acp] + NADP+ <=> trans-Hex-2-enoyl-[acp] + NADPH + H+ (R04956, EC 1.3.1.10). Catalysed by enoyl-[acyl-carrier protein] reductase I: fabI.
9. Hexanoyl-[acp] + Malonyl-[acyl-carrier protein] => 3-Oxooctanoyl-[acp]. Hexanoyl-[acp] + Malonyl-[acyl-carrier protein] <=> 3-Oxooctanoyl-[acp] + CO2 + Acyl-carrier protein (R04957, EC 2.3.1.179, 2.3.1.41). Catalysed by 3-oxoacyl-[acyl-carrier-protein] synthase I: fabB; 3-oxoacyl-[acyl-carrier-protein] synthase II: fabf.
10. 3-Oxooctanoyl-[acp] => (3R)-3-Hydroxyoctanoyl-[acyl-carrier protein]. (3R)-3-Hydroxyoctanoyl-[acyl-carrier protein] + NADP+ <=> 3-Oxooctanoyl-[acp] + NADPH + H+ (R04536, EC 1.1.1.100). Catalysed by 3-oxoacyl-[acyl-carrier protein] reductase: fabg.
11. (3R)-3-Hydroxyoctanoyl-[acyl-carrier protein] => trans-Oct-2-enoyl-[acp]. (3R)-3-Hydroxyoctanoyl-[acyl-carrier protein] <=> trans-Oct-2-enoyl-[acp] + H2O (R04537, EC 4.2.1.59). Catalysed by 3-hydroxyacyl-[acyl-carrier protein] dehydratase / trans-2-decenoyl-[acyl-carrier protein] isomerase: fabA; 3-hydroxyacyl-[acyl-carrier-protein] dehydratase: fabZ.
12. trans-Oct-2-enoyl-[acp] => Octanoyl-[acp]. Octanoyl-[acp] + NAD+ <=> trans-Oct-2-enoyl-[acp] + NADH + H+ (R04958, EC 1.3.1.9). Catalysed by enoyl-[acyl-carrier protein] reductase I: fabI. Alternatively: Octanoyl-[acp] + NADP+ <=> trans-Oct-2-enoyl-[acp] + NADPH + H+ (R04959, EC 1.3.1.10). Catalysed by enoyl-[acyl-carrier protein] reductase I: fabI.
13. Octanoyl-[acp] + Malonyl-[acyl-carrier protein] => 3-Oxodecanoyl-[acp]. Octanoyl-[acp] + Malonyl-[acyl-carrier protein] <=> 3-Oxodecanoyl-[acp] + CO2 + Acyl-carrier protein (R04960, EC 2.3.1.179, 2.3.1.41). Catalysed by 3-oxoacyl-[acyl-carrier-protein] synthase I: fabB; 3-oxoacyl-[acyl-carrier-protein] synthase II: fabf.
14. 3-Oxodecanoyl-[acp] => (3R)-3-Hydroxydecanoyl-[acyl-carrier protein]. (3R)-3-Hydroxydecanoyl-[acyl-carrier protein] + NADP+ <=> 3-Oxodecanoyl-[acp] + NADPH (R04534, EC 1.1.1.100). Catalysed by 3-oxoacyl-[acyl-carrier protein] reductase: fabg.
15. (3R)-3-Hydroxydecanoyl-[acyl-carrier protein] => trans-Dec-2-enoyl-[acp]. (3R)-3-Hydroxydecanoyl-[acyl-carrier protein] <=> trans-Dec-2-enoyl-[acp] + H2O (R04535, EC 4.2.1.59). Catalysed by 3-hydroxyacyl-[acyl-carrier protein] dehydratase / trans-2-decenoyl-[acyl-carrier protein] isomerase: fabA; 3-hydroxyacyl-[acyl-carrier-protein] dehydratase: fabZ.
16. trans-Dec-2-enoyl-[acp] => Decanoyl-[acp]. Decanoyl-[acp] + NAD+ <=> trans-Dec-2-enoyl-[acp] + NADH + H+ (R04961, EC 1.3.1.9). Catalysed by enoyl-[acyl-carrier protein] reductase I: fabI. Alternatively: Decanoyl-[acp] + NADP+ <=> trans-Dec-2-enoyl-[acp] + NADPH + H+ (R04962, EC 1.3.1.10). Catalysed by enoyl-[acyl-carrier protein] reductase I: fabI.
17. Decanoyl-[acp] + Malonyl-[acyl-carrier protein] => 3-Oxododecanoyl-[acp]. Decanoyl-[acp] + Malonyl-[acyl-carrier protein] <=> 3-Oxododecanoyl-[acp] + CO2 + Acyl-carrier protein (R04963, EC 2.3.1.179, 2.3.1.41). Catalysed by 3-oxoacyl-[acyl-carrier-protein] synthase I: fabB; 3-oxoacyl-[acyl-carrier-protein] synthase II: fabf.
18. 3-Oxododecanoyl-[acp] => (3R)-3-Hydroxydodecanoyl-[acyl-carrier protein]. (3R)-3-Hydroxydodecanoyl-[acyl-carrier protein] + NADP+ <=> 3-Oxododecanoyl-[acp] + NADPH + H+ (R04964, EC 1.1.1.100). Catalysed by 3-oxoacyl-[acyl-carrier protein] reductase: fabg.
19. (3R)-3-Hydroxydodecanoyl-[acyl-carrier protein] => trans-Dodec-2-enoyl-[acp]. (3R)-3-Hydroxydodecanoyl-[acyl-carrier protein] <=> trans-Dodec-2-enoyl-[acp] + H2O (R04965, EC 4.2.1.59). Catalysed by 3-hydroxyacyl-[acyl-carrier protein] dehydratase / trans-2-decenoyl-[acyl-carrier protein] isomerase: fabA; 3-hydroxyacyl-[acyl-carrier-protein] dehydratase: fabZ.
20. trans-Dodec-2-enoyl-[acp] => Dodecanoyl-[acyl-carrier protein]. Dodecanoyl-[acyl-carrier protein] + NAD+ <=> trans-Dodec-2-enoyl-[acp] + NADH + H+ (R04724, EC 1.3.1.9). Catalysed by enoyl-[acyl-carrier protein] reductase I: fabI. Alternatively: Dodecanoyl-[acyl-carrier protein] + NADP+ <=> trans-Dodec-2-enoyl-[acp] + NADPH + H+ (R04725, EC 1.3.1.10). Catalysed by enoyl-[acyl-carrier protein] reductase I: fabI.
21. Dodecanoyl-[acyl-carrier protein] + Malonyl-[acyl-carrier protein] => 3-Oxotetradecanoyl-[acp]. Dodecanoyl-[acyl-carrier protein] + Malonyl-[acyl-carrier protein] <=> 3-Oxotetradecanoyl-[acp] + CO2 + Acyl-carrier protein (R04726, EC 2.3.1.179, 2.3.1.41). Catalysed by 3-oxoacyl-[acyl-carrier-protein] synthase I: fabB; 3-oxoacyl-[acyl-carrier-protein] synthase II: fabf.
22. 3-Oxotetradecanoyl-[acp] => (3R)-3-Hydroxytetradecanoyl-[acyl-carrier protein]. (3R)-3-Hydroxytetradecanoyl-[acyl-carrier protein] + NADP+ <=> 3-Oxotetradecanoyl-[acp] + NADPH + H+ (R04566, EC 1.1.1.100). Catalysed by 3-oxoacyl-[acyl-carrier protein] reductase: fabg.
23. (3R)-3-Hydroxytetradecanoyl-[acyl-carrier protein] => trans-Tetradec-2-enoyl-[acp]. (3R)-3-Hydroxytetradecanoyl-[acyl-carrier protein] <=> trans-Tetradec-2-enoyl-[acp] + H2O (R04568, EC 4.2.1.59). Catalysed by 3-hydroxyacyl-[acyl-carrier protein] dehydratase / trans-2-decenoyl-[acyl-carrier protein] isomerase: fabA; 3-hydroxyacyl-[acyl-carrier-protein] dehydratase: fabZ.
24. trans-Tetradec-2-enoyl-[acp] => Tetradecanoyl-[acp]. Tetradecanoyl-[acp] + NAD+ <=> trans-Tetradec-2-enoyl-[acp] + NADH + H+ (R04966, EC 1.3.1.9). Catalysed by enoyl-[acyl-carrier protein] reductase I: fabI. Alternatively: Tetradecanoyl-[acp] + NADP+ <=> trans-Tetradec-2-enoyl-[acp] + NADPH + H+ (R04967, EC 1.3.1.10). Catalysed by enoyl-[acyl-carrier protein] reductase I: fabI.
25. Tetradecanoyl-[acp] + Malonyl-[acyl-carrier protein] => 3-Oxohexadecanoyl-[acp]. Tetradecanoyl-[acp] + Malonyl-[acyl-carrier protein] <=> 3-Oxohexadecanoyl-[acp] + CO2 + Acyl-carrier protein (R04968, EC 2.3.1.179, 2.3.1.41). Catalysed by 3-oxoacyl-[acyl-carrier-protein] synthase I: fabB; 3-oxoacyl-[acyl-carrier-protein] synthase II: fabf.
26. 3-Oxohexadecanoyl-[acp] => (3R)-3-Hydroxypalmitoyl-[acyl-carrier protein]. (3R)-3-Hydroxypalmitoyl-[acyl-carrier protein] + NADP+ <=> 3-Oxohexadecanoyl-[acp] + NADPH + H+ (R04543, EC 1.1.1.100). Catalysed by 3-oxoacyl-[acyl-carrier protein] reductase: fabg.
27. (3R)-3-Hydroxypalmitoyl-[acyl-carrier protein] => trans-Hexadec-2-enoyl-[acp]. (3R)-3-Hydroxypalmitoyl-[acyl-carrier protein] <=> trans-Hexadec-2-enoyl-[acp] + H2O (R04544, EC 4.2.1.59). Catalysed by 3-hydroxyacyl-[acyl-carrier protein] dehydratase / trans-2-decenoyl-[acyl-carrier protein] isomerase: fabA; 3-hydroxyacyl-[acyl-carrier-protein] dehydratase: fabZ.
28. trans-Hexadec-2-enoyl-[acp] => Hexadecanoyl-[acp]. Hexadecanoyl-[acp] + NAD+ <=> trans-Hexadec-2-enoyl-[acp] + NADH + H+ (R04969, EC 1.3.1.9). Catalysed by enoyl-[acyl-carrier protein] reductase I: fabI. Alternatively: Hexadecanoyl-[acp] + NADP+ <=> trans-Hexadec-2-enoyl-[acp] + NADPH + H+ (R04970, EC 1.3.1.10). Catalysed by enoyl-[acyl-carrier protein] reductase I: fabI.

beta-Oxidation (module M00087, complete in this genome):
1. Palmitoyl-CoA => trans-Hexadec-2-enoyl-CoA. Palmitoyl-CoA + FAD <=> trans-Hexadec-2-enoyl-CoA + FADH2 (R01279, EC 1.3.8.7, 1.3.99.-). Catalysed by acyl-CoA dehydrogenase: STM474_0883; acyl-CoA dehydrogenase: fadE (STM474_0324).
2. trans-Hexadec-2-enoyl-CoA <=> (S)-3-Hydroxyhexadecanoyl-CoA. (S)-3-Hydroxyhexadecanoyl-CoA <=> trans-Hexadec-2-enoyl-CoA + H2O (R04738, EC 4.2.1.17). Catalysed by 3-hydroxyacyl-CoA dehydrogenase / enoyl-CoA hydratase / 3-hydroxybutyryl-CoA epimerase: fadJ (STM474_2487); 3-hydroxyacyl-CoA dehydrogenase / enoyl-CoA hydratase / 3-hydroxybutyryl-CoA epimerase / enoyl-CoA isomerase: fadB (STM474_4161).
3. (S)-3-Hydroxyhexadecanoyl-CoA <=> 3-Oxopalmitoyl-CoA. (S)-3-Hydroxyhexadecanoyl-CoA + NAD+ <=> 3-Oxopalmitoyl-CoA + NADH + H+ (R04737, EC 1.1.1.35). Catalysed by 3-hydroxyacyl-CoA dehydrogenase / enoyl-CoA hydratase / 3-hydroxybutyryl-CoA epimerase: fadJ; 3-hydroxyacyl-CoA dehydrogenase / enoyl-CoA hydratase / 3-hydroxybutyryl-CoA epimerase / enoyl-CoA isomerase: fadB.
4. 3-Oxopalmitoyl-CoA <=> Tetradecanoyl-CoA + Acetyl-CoA. Tetradecanoyl-CoA + Acetyl-CoA <=> CoA + 3-Oxopalmitoyl-CoA (R03991, EC 2.3.1.16). Catalysed by acetyl-CoA acyltransferase: fadI (STM474_2488), fadA (STM474_4160).
5. Tetradecanoyl-CoA => trans-Tetradec-2-enoyl-CoA. Tetradecanoyl-CoA + FAD <=> trans-Tetradec-2-enoyl-CoA + FADH2 (R03990, EC 1.3.8.7, 1.3.99.-). Catalysed by acyl-CoA dehydrogenase: STM474_0883; acyl-CoA dehydrogenase: fadE.
6. trans-Tetradec-2-enoyl-CoA <=> (S)-3-Hydroxytetradecanoyl-CoA. (S)-3-Hydroxytetradecanoyl-CoA <=> trans-Tetradec-2-enoyl-CoA + H2O (R04740, EC 4.2.1.17). Catalysed by 3-hydroxyacyl-CoA dehydrogenase / enoyl-CoA hydratase / 3-hydroxybutyryl-CoA epimerase: fadJ; 3-hydroxyacyl-CoA dehydrogenase / enoyl-CoA hydratase / 3-hydroxybutyryl-CoA epimerase / enoyl-CoA isomerase: fadB.
7. (S)-3-Hydroxytetradecanoyl-CoA <=> 3-Oxotetradecanoyl-CoA. (S)-3-Hydroxytetradecanoyl-CoA + NAD+ <=> 3-Oxotetradecanoyl-CoA + NADH (R04739, EC 1.1.1.35). Catalysed by 3-hydroxyacyl-CoA dehydrogenase / enoyl-CoA hydratase / 3-hydroxybutyryl-CoA epimerase: fadJ; 3-hydroxyacyl-CoA dehydrogenase / enoyl-CoA hydratase / 3-hydroxybutyryl-CoA epimerase / enoyl-CoA isomerase: fadB.
8. 3-Oxotetradecanoyl-CoA <=> Lauroyl-CoA + Acetyl-CoA. Lauroyl-CoA + Acetyl-CoA <=> CoA + 3-Oxotetradecanoyl-CoA (R03858, EC 2.3.1.16). Catalysed by acetyl-CoA acyltransferase: fadI, fadA.
9. Lauroyl-CoA => 2-trans-Dodecenoyl-CoA. Lauroyl-CoA + FAD <=> 2-trans-Dodecenoyl-CoA + FADH2 (R03857, EC 1.3.8.7, 1.3.99.-). Catalysed by acyl-CoA dehydrogenase: STM474_0883; acyl-CoA dehydrogenase: fadE.
10. 2-trans-Dodecenoyl-CoA <=> (S)-3-Hydroxydodecanoyl-CoA. (S)-3-Hydroxydodecanoyl-CoA <=> 2-trans-Dodecenoyl-CoA + H2O (R04170, EC 4.2.1.17). Catalysed by 3-hydroxyacyl-CoA dehydrogenase / enoyl-CoA hydratase / 3-hydroxybutyryl-CoA epimerase: fadJ; 3-hydroxyacyl-CoA dehydrogenase / enoyl-CoA hydratase / 3-hydroxybutyryl-CoA epimerase / enoyl-CoA isomerase: fadB.
11. (S)-3-Hydroxydodecanoyl-CoA <=> 3-Oxododecanoyl-CoA. (S)-3-Hydroxydodecanoyl-CoA + NAD+ <=> 3-Oxododecanoyl-CoA + NADH + H+ (R04741, EC 1.1.1.35). Catalysed by 3-hydroxyacyl-CoA dehydrogenase / enoyl-CoA hydratase / 3-hydroxybutyryl-CoA epimerase: fadJ; 3-hydroxyacyl-CoA dehydrogenase / enoyl-CoA hydratase / 3-hydroxybutyryl-CoA epimerase / enoyl-CoA isomerase: fadB.
12. 3-Oxododecanoyl-CoA <=> Decanoyl-CoA + Acetyl-CoA. Decanoyl-CoA + Acetyl-CoA <=> CoA + 3-Oxododecanoyl-CoA (R04742, EC 2.3.1.16). Catalysed by acetyl-CoA acyltransferase: fadI, fadA.
13. Decanoyl-CoA => trans-Dec-2-enoyl-CoA. Decanoyl-CoA + FAD <=> trans-Dec-2-enoyl-CoA + FADH2 (R04754, EC 1.3.8.7, 1.3.99.-). Catalysed by acyl-CoA dehydrogenase: STM474_0883; acyl-CoA dehydrogenase: fadE.
14. trans-Dec-2-enoyl-CoA <=> (S)-Hydroxydecanoyl-CoA. (S)-Hydroxydecanoyl-CoA <=> trans-Dec-2-enoyl-CoA + H2O (R04744, EC 4.2.1.17). Catalysed by 3-hydroxyacyl-CoA dehydrogenase / enoyl-CoA hydratase / 3-hydroxybutyryl-CoA epimerase: fadJ; 3-hydroxyacyl-CoA dehydrogenase / enoyl-CoA hydratase / 3-hydroxybutyryl-CoA epimerase / enoyl-CoA isomerase: fadB.
15. (S)-Hydroxydecanoyl-CoA <=> 3-Oxodecanoyl-CoA. Reaction R04743. No gene is listed for this step.
16. 3-Oxodecanoyl-CoA <=> Octanoyl-CoA + Acetyl-CoA. Octanoyl-CoA + Acetyl-CoA <=> CoA + 3-Oxodecanoyl-CoA (R03778, EC 2.3.1.16). Catalysed by acetyl-CoA acyltransferase: fadI, fadA.
17. Octanoyl-CoA => trans-Oct-2-enoyl-CoA. Octanoyl-CoA + FAD <=> trans-Oct-2-enoyl-CoA + FADH2 (R03777, EC 1.3.8.7, 1.3.99.-). Catalysed by acyl-CoA dehydrogenase: STM474_0883; acyl-CoA dehydrogenase: fadE.
18. trans-Oct-2-enoyl-CoA <=> (S)-3-Hydroxyoctanoyl-CoA. (S)-3-Hydroxyoctanoyl-CoA <=> trans-Oct-2-enoyl-CoA + H2O (R04746, EC 4.2.1.17). Catalysed by 3-hydroxyacyl-CoA dehydrogenase / enoyl-CoA hydratase / 3-hydroxybutyryl-CoA epimerase: fadJ; 3-hydroxyacyl-CoA dehydrogenase / enoyl-CoA hydratase / 3-hydroxybutyryl-CoA epimerase / enoyl-CoA isomerase: fadB.
19. (S)-3-Hydroxyoctanoyl-CoA <=> 3-Oxooctanoyl-CoA. (S)-3-Hydroxyoctanoyl-CoA + NAD+ <=> 3-Oxooctanoyl-CoA + NADH + H+ (R04745, EC 1.1.1.35). Catalysed by 3-hydroxyacyl-CoA dehydrogenase / enoyl-CoA hydratase / 3-hydroxybutyryl-CoA epimerase: fadJ; 3-hydroxyacyl-CoA dehydrogenase / enoyl-CoA hydratase / 3-hydroxybutyryl-CoA epimerase / enoyl-CoA isomerase: fadB.
20. 3-Oxooctanoyl-CoA <=> Hexanoyl-CoA + Acetyl-CoA. Hexanoyl-CoA + Acetyl-CoA <=> CoA + 3-Oxooctanoyl-CoA (R04747, EC 2.3.1.16). Catalysed by acetyl-CoA acyltransferase: fadI, fadA.
21. Hexanoyl-CoA => trans-Hex-2-enoyl-CoA. Hexanoyl-CoA + FAD <=> trans-Hex-2-enoyl-CoA + FADH2 (R04751, EC 1.3.8.7, 1.3.99.-). Catalysed by acyl-CoA dehydrogenase: STM474_0883; acyl-CoA dehydrogenase: fadE.
22. trans-Hex-2-enoyl-CoA <=> (S)-Hydroxyhexanoyl-CoA. (S)-Hydroxyhexanoyl-CoA <=> trans-Hex-2-enoyl-CoA + H2O (R04749, EC 4.2.1.17). Catalysed by 3-hydroxyacyl-CoA dehydrogenase / enoyl-CoA hydratase / 3-hydroxybutyryl-CoA epimerase: fadJ; 3-hydroxyacyl-CoA dehydrogenase / enoyl-CoA hydratase / 3-hydroxybutyryl-CoA epimerase / enoyl-CoA isomerase: fadB.
23. (S)-Hydroxyhexanoyl-CoA <=> 3-Oxohexanoyl-CoA. (S)-Hydroxyhexanoyl-CoA + NAD+ <=> 3-Oxohexanoyl-CoA + NADH + H+ (R04748, EC 1.1.1.35). Catalysed by 3-hydroxyacyl-CoA dehydrogenase / enoyl-CoA hydratase / 3-hydroxybutyryl-CoA epimerase: fadJ; 3-hydroxyacyl-CoA dehydrogenase / enoyl-CoA hydratase / 3-hydroxybutyryl-CoA epimerase / enoyl-CoA isomerase: fadB.
24. 3-Oxohexanoyl-CoA <=> Butanoyl-CoA + Acetyl-CoA. Acetyl-CoA + Butanoyl-CoA <=> CoA + 3-Oxohexanoyl-CoA (R01177, EC 2.3.1.16, 2.3.1.9). Catalysed by acetyl-CoA C-acetyltransferase: yqeF (STM474_3166); acetyl-CoA acyltransferase: fadI, fadA.
25. Butanoyl-CoA <=> Crotonoyl-CoA. Butanoyl-CoA + FAD <=> FADH2 + Crotonoyl-CoA (R01175, EC 1.3.8.7, 1.3.99.-). Catalysed by acyl-CoA dehydrogenase: STM474_0883; acyl-CoA dehydrogenase: fadE.
26. Crotonoyl-CoA <=> (S)-3-Hydroxybutanoyl-CoA. (S)-3-Hydroxybutanoyl-CoA <=> Crotonoyl-CoA + H2O (R03026, EC 4.2.1.17). Catalysed by 3-hydroxyacyl-CoA dehydrogenase / enoyl-CoA hydratase / 3-hydroxybutyryl-CoA epimerase: fadJ; 3-hydroxyacyl-CoA dehydrogenase / enoyl-CoA hydratase / 3-hydroxybutyryl-CoA epimerase / enoyl-CoA isomerase: fadB.
27. (S)-3-Hydroxybutanoyl-CoA <=> Acetoacetyl-CoA. (S)-3-Hydroxybutanoyl-CoA + NAD+ <=> Acetoacetyl-CoA + NADH + H+ (R01975, EC 1.1.1.35). Catalysed by 3-hydroxyacyl-CoA dehydrogenase / enoyl-CoA hydratase / 3-hydroxybutyryl-CoA epimerase: fadJ; 3-hydroxyacyl-CoA dehydrogenase / enoyl-CoA hydratase / 3-hydroxybutyryl-CoA epimerase / enoyl-CoA isomerase: fadB.
28. Acetoacetyl-CoA <=> Acetyl-CoA. 2 Acetyl-CoA <=> CoA + Acetoacetyl-CoA (R00238, EC 2.3.1.16, 2.3.1.9). Catalysed by acetyl-CoA C-acetyltransferase: yqeF; acetyl-CoA acyltransferase: fadI, fadA.

Fatty acid biosynthesis, initiation (module M00082, complete in this genome):
1. Acetyl-CoA => Malonyl-CoA. ATP + Acetyl-CoA + HCO3- <=> ADP + Orthophosphate + Malonyl-CoA (R00742, EC 6.4.1.2). Catalysed by acetyl-CoA carboxylase, biotin carboxylase subunit: STM474_3542; acetyl-CoA carboxylase carboxyl transferase subunit alpha: accA (STM474_0241); acetyl-CoA carboxylase carboxyl transferase subunit beta: accD (STM474_2465); acetyl-CoA carboxylase biotin carboxyl carrier protein: STM474_3541.
2. Malonyl-CoA => Malonyl-[acyl-carrier protein]. Malonyl-CoA + Acyl-carrier protein <=> CoA + Malonyl-[acyl-carrier protein] (R01626, EC 2.3.1.39). Catalysed by [acyl-carrier-protein] S-malonyltransferase: fabD (STM474_1191).
3. From the substrate of step 1: Acetyl-CoA => Acetyl-[acyl-carrier protein]. Reaction R01624. No gene is listed for this step.
4. Acetyl-[acyl-carrier protein] + Malonyl-[acyl-carrier protein] => Acetoacetyl-[acp]. Reaction R04355 (fabB, fabf), as in step 1 of module M00083.
  Alternative to steps 3-4: Acetyl-CoA + Malonyl-[acyl-carrier protein] => Acetoacetyl-[acp]. Acetyl-CoA + Malonyl-[acyl-carrier protein] <=> Acetoacetyl-[acp] + CoA + CO2 (R10707, EC 2.3.1.180). Catalysed by 3-oxoacyl-[acyl-carrier-protein] synthase III: fabH (STM474_1190).

Further reactions:
  Hexadecanoic acid => Palmitoyl-CoA. ATP + Hexadecanoic acid + CoA <=> AMP + Palmitoyl-CoA + Diphosphate (R01280, EC 6.2.1.3). Catalysed by long-chain-fatty-acid---CoA ligase: fadD (STM474_1840).
  Hexadecanoyl-[acp] => 3-Oxostearoyl-[acp]. Hexadecanoyl-[acp] + Malonyl-[acyl-carrier protein] <=> 3-Oxostearoyl-[acp] + Acyl-carrier protein + CO2 (R07762, EC 2.3.1.179, 2.3.1.41). Catalysed by 3-oxoacyl-[acyl-carrier-protein] synthase I: fabB; 3-oxoacyl-[acyl-carrier-protein] synthase II: fabf.
  3-Oxostearoyl-[acp] => (3R)-3-Hydroxyoctadecanoyl-[acyl-carrier protein]. 3-Oxostearoyl-[acp] + NADPH + H+ <=> (3R)-3-Hydroxyoctadecanoyl-[acyl-carrier protein] + NADP+ (R07763, EC 1.1.1.100). Catalysed by 3-oxoacyl-[acyl-carrier protein] reductase: fabg.
  (3R)-3-Hydroxyoctadecanoyl-[acyl-carrier protein] => (2E)-Octadecenoyl-[acp]. (3R)-3-Hydroxyoctadecanoyl-[acyl-carrier protein] <=> (2E)-Octadecenoyl-[acp] + H2O (R07764, EC 2.3.1.-, 4.2.1.-). Catalysed by 3-hydroxyacyl-[acyl-carrier-protein] dehydratase: fabZ.
  (2E)-Octadecenoyl-[acp] => Octadecanoyl-[acyl-carrier protein]. (2E)-Octadecenoyl-[acp] + NADH + H+ <=> Octadecanoyl-[acyl-carrier protein] + NAD+ (R07765, EC 1.3.1.9). Catalysed by enoyl-[acyl-carrier protein] reductase I: fabI.

Modules complete in this genome:
  beta-Oxidation, acyl-CoA synthesis (M00086)
  Fatty acid biosynthesis, initiation (M00082)
  Fatty acid biosynthesis, elongation (M00083)
  beta-Oxidation (M00087)
